C_symbiosum (DriesClose/Validation-PaRMMoSaHN): pyridoxal 5'-phosphate salvage II (plants)
Organism: an organism or community that the file does not name
3 reactions and 1 gene.

1. ATP:pyridoxal 5'-phosphotransferase (rxn00124_c0), EC 2.7.1.35
   ATP + Pyridoxal => H+ + ADP + Pyridoxal phosphate  (cytosol)
   Genes: NOEMGP_09250

2. ATP:pyridoxine 5'-phosphotransferase (rxn01396_c0), EC 2.7.1.35
   ATP + Pyridoxol => H+ + ADP + Pyridoxine phosphate  (cytosol)
   Genes: NOEMGP_09250

3. ATP:pyridoxal 5'-phosphotransferase (rxn01807_c0), EC 2.7.1.35
   ATP + PM => H+ + ADP + Pyridoxamine phosphate  (cytosol)
   Genes: NOEMGP_09250